Cardiolipin Biosynthesis CL(i-12:0/i-17:0/a-13:0/a-25:0)[rac] (PW473589)

Organism: Homo sapiens
Category: Metabolic

Summary
Cardiolipin (CL) is an important component of the inner mitochondrial membrane where it constitutes about 20% of the total lipid composition. It is essential for the optimal function of numerous enzymes that are involved in mitochondrial energy metabolism (Wikipedia). Cardiolipin biosynthesis occurs mainly in the mitochondria, but there also exists an alternative synthesis route for CDP-diacylglycerol that takes place in the endoplasmic reticulum. This second route may supplement this pathway. All membrane-localized enzymes are coloured dark green in the image. First, dihydroxyacetone phosphate (or glycerone phosphate) from glycolysis is used by the cytosolic enzyme glycerol-3-phosphate dehydrogenase [NAD(+)] to synthesize sn-glycerol 3-phosphate. Second, the mitochondrial outer membrane enzyme glycerol-3-phosphate acyltransferase esterifies an acyl-group to the sn-1 position of sn-glycerol 3-phosphate to form 1-acyl-sn-glycerol 3-phosphate (lysophosphatidic acid or LPA). Third, the enzyme 1-acyl-sn-glycerol-3-phosphate acyltransferase converts LPA into phosphatidic acid (PA or 1,2-diacyl-sn-glycerol 3-phosphate) by esterifying an acyl-group to the sn-2 position of the glycerol backbone. PA is then transferred to the inner mitochondrial membrane to continue cardiolipin synthesis. Fourth, magnesium-dependent phosphatidate cytidylyltransferase catalyzes the conversion of PA into CDP-diacylglycerol. Fifth, CDP-diacylglycerol--glycerol-3-phosphate 3-phosphatidyltransferase synthesizes phosphatidylglycerophosphate (PGP). Sixth, phosphatidylglycerophosphatase and protein-tyrosine phosphatase dephosphorylates PGP to form phosphatidylglycerol (PG). Last, cardiolipin synthase catalyzes the synthesis of cardiolipin by transferring a phosphatidyl group from a second CDP-diacylglycerol to PG. It requires a divalent metal cation cofactor.

Reactions among these elements
1. Dihydroxyacetone phosphate + NADH => Glycerol 3-phosphate + NAD; enzyme: Glycerol-3-phosphate dehydrogenase [NAD(+)], cytoplasmic (GPD1)
2. Isododecanoyl-CoA + Glycerol 3-phosphate => Coenzyme A + LysoPA(i-12:0/0:0); enzyme: Glycerol-3-phosphate acyltransferase (GPAM)
3. LysoPA(i-12:0/0:0) + Isoheptadecanoyl-CoA => PA(i-12:0/i-17:0) + Coenzyme A; enzyme: 1-Acyl-sn-glycerol-3-phosphate acyltransferase epsilon (AGPAT5)
4. Cytidine triphosphate + PA(i-12:0/i-17:0) => Pyrophosphate + CDP-DG(i-12:0/i-17:0); enzyme: Phosphatidate cytidylyltransferase 2 (CDS2)
5. CDP-DG(i-12:0/i-17:0) + Glycerol 3-phosphate => PGP(i-12:0/i-17:0) + Cytidine monophosphate; enzyme: CDP-diacylglycerol--glycerol-3-phosphate 3-phosphatidyltransferase, mitochondrial (PGS1)

Proteins
Glycerol-3-phosphate dehydrogenase [NAD(+)], cytoplasmic (GPD1, P21695); 1-Acyl-sn-glycerol-3-phosphate acyltransferase epsilon (AGPAT5, Q9NUQ2); Phosphatidate cytidylyltransferase 2 (CDS2, O95674); CDP-diacylglycerol--glycerol-3-phosphate 3-phosphatidyltransferase, mitochondrial (PGS1, Q32NB8); Phosphatidylglycerophosphatase and protein-tyrosine phosphatase 1 (PTPMT1, Q8WUK0); Cardiolipin synthase (CRLS1, Q9UJA2); Glycerol-3-phosphate acyltransferase

Genes in the diagram
GPAM

Metabolites
CDP-DG(a-13:0/a-25:0); CDP-DG(i-12:0/i-17:0); Coenzyme A; Cytidine monophosphate; Cytidine triphosphate; Dihydroxyacetone phosphate; Glycerol 3-phosphate; Hydrogen Ion; Isododecanoyl-CoA; Isoheptadecanoyl-CoA; LysoPA(i-12:0/0:0); NAD; NADH; PA(i-12:0/i-17:0); PG(16:0/16:0); PGP(i-12:0/i-17:0); Phosphate; Pyrophosphate; Water

References
PMID 16678169, PMID 21173190, PMID 22409430, PMID 16460752